A KEGG organism pathway
Organism: Shewanella frigidimarina (Prokaryotes > Bacteria > other Gammaproteobacteria > Shewanella) (part 2 of 3)
Genes are placed on KEGG's reference pathway by orthology. The organism may not use every step.

[Reaction sequence 16 (genes listed for only part of it)]
1. D-Glyceraldehyde 3-phosphate + Pyruvate <=> 1-Deoxy-D-xylulose 5-phosphate. Pyruvate + D-Glyceraldehyde 3-phosphate <=> 1-Deoxy-D-xylulose 5-phosphate + CO2 (R05636, EC 2.2.1.7). Catalysed by 1-deoxy-D-xylulose-5-phosphate synthase: Sfri_2790.
2. 1-Deoxy-D-xylulose 5-phosphate <=> 2-C-Methyl-D-erythritol 4-phosphate. 2-C-Methyl-D-erythritol 4-phosphate + NADP+ <=> 1-Deoxy-D-xylulose 5-phosphate + NADPH + H+ (R05688, EC 1.1.1.267). Catalysed by 1-deoxy-D-xylulose-5-phosphate reductoisomerase: Sfri_1276.
3. 2-C-Methyl-D-erythritol 4-phosphate <=> 4-(Cytidine 5'-diphospho)-2-C-methyl-D-erythritol. 2-C-Methyl-D-erythritol 4-phosphate + CTP <=> 4-(Cytidine 5'-diphospho)-2-C-methyl-D-erythritol + Diphosphate (R05633, EC 2.7.7.60). Catalysed by 2-C-methyl-D-erythritol 4-phosphate cytidylyltransferase: Sfri_1054.
4. 4-(Cytidine 5'-diphospho)-2-C-methyl-D-erythritol <=> 2-Phospho-4-(cytidine 5'-diphospho)-2-C-methyl-D-erythritol. 4-(Cytidine 5'-diphospho)-2-C-methyl-D-erythritol + ATP <=> 2-Phospho-4-(cytidine 5'-diphospho)-2-C-methyl-D-erythritol + ADP (R05634, EC 2.7.1.148). Catalysed by 4-diphosphocytidyl-2-C-methyl-D-erythritol kinase: Sfri_0720.
5. 2-Phospho-4-(cytidine 5'-diphospho)-2-C-methyl-D-erythritol <=> 2-C-Methyl-D-erythritol 2,4-cyclodiphosphate. 2-Phospho-4-(cytidine 5'-diphospho)-2-C-methyl-D-erythritol <=> 2-C-Methyl-D-erythritol 2,4-cyclodiphosphate + CMP (R05637, EC 4.6.1.12). Catalysed by 2-C-methyl-D-erythritol 2,4-cyclodiphosphate synthase: Sfri_1055.
6. 2-C-Methyl-D-erythritol 2,4-cyclodiphosphate <=> 1-Hydroxy-2-methyl-2-butenyl 4-diphosphate. 2-C-Methyl-D-erythritol 2,4-cyclodiphosphate + 2 Reduced ferredoxin <=> 1-Hydroxy-2-methyl-2-butenyl 4-diphosphate + H2O + 2 Oxidized ferredoxin (R08689, EC 1.17.7.1). Catalysed by (E)-4-hydroxy-3-methylbut-2-enyl-diphosphate synthase: Sfri_1116. Alternatively: 1-Hydroxy-2-methyl-2-butenyl 4-diphosphate + H2O + Oxidized flavodoxin <=> 2-C-Methyl-D-erythritol 2,4-cyclodiphosphate + Reduced flavodoxin (R10859, EC 1.17.7.3). Catalysed by (E)-4-hydroxy-3-methylbut-2-enyl-diphosphate synthase: Sfri_1116.
7. 1-Hydroxy-2-methyl-2-butenyl 4-diphosphate <=> Isopentenyl diphosphate. 1-Hydroxy-2-methyl-2-butenyl 4-diphosphate + 2 Reduced ferredoxin + 2 H+ <=> Isopentenyl diphosphate + 2 Oxidized ferredoxin + H2O (R05884, EC 1.17.7.4). Catalysed by 4-hydroxy-3-methylbut-2-en-1-yl diphosphate reductase: Sfri_2887.
8. Isopentenyl diphosphate <=> Dimethylallyl diphosphate. Reaction R01123. No gene is listed for this step.

[Reaction sequence 17 (genes listed for only part of it)]
1. L-Aspartate <=> 4-Phospho-L-aspartate. Reaction R00480 (Sfri_0535, Sfri_2906, Sfri_3550), as in step 1 of reaction sequence 11.
2. 4-Phospho-L-aspartate <=> L-Aspartate 4-semialdehyde. Reaction R02291 (Sfri_1393), as in step 2 of reaction sequence 11.
3. L-Aspartate 4-semialdehyde <=> (2S,4S)-4-Hydroxy-2,3,4,5-tetrahydrodipicolinate. L-Aspartate 4-semialdehyde + Pyruvate <=> (2S,4S)-4-Hydroxy-2,3,4,5-tetrahydrodipicolinate + H2O (R10147, EC 4.3.3.7). Catalysed by 4-hydroxy-tetrahydrodipicolinate synthase: Sfri_1864.
4. (2S,4S)-4-Hydroxy-2,3,4,5-tetrahydrodipicolinate <=> 2,3,4,5-Tetrahydrodipicolinate. 2,3,4,5-Tetrahydrodipicolinate + NAD+ + H2O <=> (2S,4S)-4-Hydroxy-2,3,4,5-tetrahydrodipicolinate + NADH + H+ (R04198, EC 1.17.1.8). Catalysed by 4-hydroxy-tetrahydrodipicolinate reductase: Sfri_0974. Alternatively: 2,3,4,5-Tetrahydrodipicolinate + NADP+ + H2O <=> (2S,4S)-4-Hydroxy-2,3,4,5-tetrahydrodipicolinate + NADPH + H+ (R04199, EC 1.17.1.8). Catalysed by 4-hydroxy-tetrahydrodipicolinate reductase: Sfri_0974.
5. 2,3,4,5-Tetrahydrodipicolinate <=> LL-2,6-Diaminoheptanedioate. Reaction R07613. No gene is listed for this step.
6. LL-2,6-Diaminoheptanedioate <=> meso-2,6-Diaminoheptanedioate (R02735, EC 5.1.1.7). Catalysed by diaminopimelate epimerase: Sfri_0445.
7. meso-2,6-Diaminoheptanedioate <=> L-Lysine. meso-2,6-Diaminoheptanedioate <=> L-Lysine + CO2 (R00451, EC 4.1.1.20). Catalysed by diaminopimelate decarboxylase: Sfri_0444.

[Reaction sequence 18 (genes listed for only part of it)]
1. D-Ribulose 1,5-bisphosphate <=> 2-Phosphoglycolate + 3-Phospho-D-glycerate. Reaction R03140. No gene is listed for this step.
2. 2-Phosphoglycolate <=> Glycolate. 2-Phosphoglycolate + H2O <=> Glycolate + Orthophosphate (R01334, EC 3.1.3.18). Catalysed by phosphoglycolate phosphatase: Sfri_0382, Sfri_1492.
3. Glycolate + Oxygen <=> Glyoxylate + Hydrogen peroxide. Reaction R00475. No gene is listed for this step.
4. Hydrogen peroxide <=> Oxygen. 2 Hydrogen peroxide <=> Oxygen + 2 H2O (R00009, EC 1.11.1.6). Catalysed by catalase: Sfri_0563.
5. From the product of step 3: Glyoxylate + L-Glutamate <=> 2-Oxoglutarate + Glycine. Glycine + 2-Oxoglutarate <=> Glyoxylate + L-Glutamate (R00372, EC 2.6.1.44). Catalysed by alanine-glyoxylate transaminase / serine-glyoxylate transaminase / serine-pyruvate transaminase: Sfri_0426.
- Alternative to step 5: Glyoxylate => Glycine. L-Alanine + Glyoxylate <=> Pyruvate + Glycine (R00369, EC 2.6.1.44). Catalysed by alanine-glyoxylate transaminase / serine-glyoxylate transaminase / serine-pyruvate transaminase: Sfri_0426.
6. Glycine <=> L-Serine. 5,10-Methylenetetrahydrofolate + Glycine + H2O <=> Tetrahydrofolate + L-Serine (R00945, EC 2.1.2.1). Catalysed by glycine hydroxymethyltransferase: Sfri_1033.
7. L-Serine + Glyoxylate <=> Hydroxypyruvate + Glycine (R00588, EC 2.6.1.45). Catalysed by alanine-glyoxylate transaminase / serine-glyoxylate transaminase / serine-pyruvate transaminase: Sfri_0426.
8. Hydroxypyruvate <=> D-Glycerate. D-Glycerate + NAD+ <=> Hydroxypyruvate + NADH + H+ (R01388, EC 1.1.1.29). Catalysed by glycerate dehydrogenase: Sfri_3072.
9. D-Glycerate <=> 3-Phospho-D-glycerate. Reaction R01514. No gene is listed for this step.
10. From the product of step 7: Glycine <=> Ammonia. Glycine + Tetrahydrofolate + NAD+ <=> 5,10-Methylenetetrahydrofolate + Ammonia + CO2 + NADH + H+ (R01221, EC 1.4.1.27). Catalysed by glycine cleavage system P protein (glycine dehydrogenase): Sfri_3149; dihydrolipoyl dehydrogenase: Sfri_3775; glycine cleavage system T protein (aminomethyltransferase): Sfri_3151; glycine cleavage system H protein: Sfri_3150.

[Reaction sequence 19 (genes listed for only part of it)]
1. L-Glutamyl-tRNA(Glu) <=> (S)-4-Amino-5-oxopentanoate. Reaction R04109 (Sfri_0722), as in step 2 of reaction sequence 1.
2. (S)-4-Amino-5-oxopentanoate <=> 5-Aminolevulinate. Reaction R02272 (Sfri_2980), as in step 3 of reaction sequence 1.
3. 5-Aminolevulinate <=> Porphobilinogen. Reaction R00036 (Sfri_0466), as in step 4 of reaction sequence 1.
4. Porphobilinogen <=> Hydroxymethylbilane. Reaction R00084 (Sfri_0440), as in step 5 of reaction sequence 1.
5. Hydroxymethylbilane <=> Uroporphyrinogen III. Reaction R03165 (Sfri_0439), as in step 6 of reaction sequence 1.
6. Uroporphyrinogen III <=> Precorrin 2. 2 S-Adenosyl-L-methionine + Uroporphyrinogen III <=> 2 S-Adenosyl-L-homocysteine + Precorrin 2 (R03194, EC 2.1.1.107). Catalysed by uroporphyrin-III C-methyltransferase: Sfri_1506, Sfri_3188; uroporphyrin-III C-methyltransferase: Sfri_0438.
7. Precorrin 2 <=> Sirohydrochlorin. Precorrin 2 + NAD+ <=> Sirohydrochlorin + NADH + H+ (R03947, EC 1.3.1.76). Catalysed by precorrin-2 dehydrogenase: Sfri_2695.
8. Sirohydrochlorin <=> Siroheme. Reaction R02864. No gene is listed for this step.

[Reaction sequence 20]
1. L-Valine <=> 3-Methyl-2-oxobutanoic acid. Reaction R01214 (Sfri_0414), as in step 5 of reaction sequence 2.
2. 3-Methyl-2-oxobutanoic acid <=> 2-Dehydropantoate. 5,10-Methylenetetrahydrofolate + 3-Methyl-2-oxobutanoic acid + H2O <=> Tetrahydrofolate + 2-Dehydropantoate (R01226, EC 2.1.2.11). Catalysed by 3-methyl-2-oxobutanoate hydroxymethyltransferase: Sfri_3280.
3. 2-Dehydropantoate <=> (R)-Pantoate. (R)-Pantoate + NADP+ <=> 2-Dehydropantoate + NADPH + H+ (R02472, EC 1.1.1.169). Catalysed by 2-dehydropantoate 2-reductase: Sfri_0730, Sfri_0800.
4. New starting compound: L-Aspartate <=> beta-Alanine. L-Aspartate <=> beta-Alanine + CO2 (R00489, EC 4.1.1.11). Catalysed by aspartate 1-decarboxylase: Sfri_2643.
5. (R)-Pantoate + beta-Alanine <=> Pantothenate. ATP + (R)-Pantoate + beta-Alanine <=> AMP + Diphosphate + Pantothenate (R02473, EC 6.3.2.1). Catalysed by pantoate--beta-alanine ligase: Sfri_3281.

[Reaction sequence 21 (genes listed for only part of it)]
1. Ammonia <=> L-Glutamine. ATP + L-Glutamate + Ammonia <=> ADP + Orthophosphate + L-Glutamine (R00253, EC 6.3.1.2). Catalysed by glutamine synthetase: Sfri_0325, Sfri_3011.
2. L-Glutamine <=> Carbamoyl phosphate. 2 ATP + L-Glutamine + HCO3- + H2O <=> 2 ADP + Orthophosphate + L-Glutamate + Carbamoyl phosphate (R00575, EC 6.3.5.5). Catalysed by carbamoyl-phosphate synthase large subunit: Sfri_0976; carbamoyl-phosphate synthase small subunit: Sfri_0975.
3. Carbamoyl phosphate <=> L-Citrulline. Carbamoyl phosphate + L-Ornithine <=> Orthophosphate + L-Citrulline (R01398, EC 2.1.3.3). Catalysed by ornithine carbamoyltransferase: Sfri_0193.
4. L-Citrulline <=> N-(L-Arginino)succinate. ATP + L-Citrulline + L-Aspartate <=> AMP + Diphosphate + N-(L-Arginino)succinate (R01954, EC 6.3.4.5). Catalysed by argininosuccinate synthase: Sfri_0194.
5. N-(L-Arginino)succinate <=> L-Arginine. N-(L-Arginino)succinate <=> Fumarate + L-Arginine (R01086, EC 4.3.2.1). Catalysed by argininosuccinate lyase: Sfri_0195.
6. L-Arginine <=> CO2 + Ammonia. Reaction R13308. No gene is listed for this step.

[Reaction sequence 22 (genes listed for only part of it)]
1. D-Glucose 1-phosphate <=> ADP-glucose. ATP + D-Glucose 1-phosphate <=> Diphosphate + ADP-glucose (R00948, EC 2.7.7.27). Catalysed by glucose-1-phosphate adenylyltransferase: Sfri_2162.
2. ADP-glucose <=> Amylose. ADP-glucose + Amylose <=> ADP + Amylose (R02421, EC 2.4.1.21). Catalysed by starch synthase: Sfri_2161.
3. Amylose <=> Starch (R02110, EC 2.4.1.18). Catalysed by 1,4-alpha-glucan branching enzyme: Sfri_2165.
4. Starch <=> Maltodextrin. Starch + n H2O <=> (n+1) Maltodextrin (R11261, EC 3.2.1.68). Catalysed by isoamylase: Sfri_2164.
5. Maltodextrin <=> 1-alpha-D-[(1->4)-alpha-D-Glucosyl](n-1)-alpha-D-glucopyranoside. Reaction R01824. No gene is listed for this step.
6. 1-alpha-D-[(1->4)-alpha-D-Glucosyl](n-1)-alpha-D-glucopyranoside <=> alpha,alpha-Trehalose. Reaction R11256. No gene is listed for this step.

[Reaction sequence 23 (genes listed for only part of it)]
1. Dimethylallyl diphosphate + Isopentenyl diphosphate <=> Geranyl diphosphate. Dimethylallyl diphosphate + Isopentenyl diphosphate <=> Diphosphate + Geranyl diphosphate (R01658, EC 2.5.1.1). Catalysed by farnesyl diphosphate synthase: Sfri_2789.
2. Geranyl diphosphate + Isopentenyl diphosphate <=> trans,trans-Farnesyl diphosphate. Geranyl diphosphate + Isopentenyl diphosphate <=> Diphosphate + trans,trans-Farnesyl diphosphate (R02003, EC 2.5.1.10). Catalysed by farnesyl diphosphate synthase: Sfri_2789.
3. trans,trans-Farnesyl diphosphate + Isopentenyl diphosphate <=> Geranylgeranyl diphosphate. Reaction R02061. No gene is listed for this step.

[Further reactions]
- 7,9,12-Octaketide intermediate 3 <=> Octaketide bicyclic intermediate. 7,9,12-Octaketide intermediate 3 <=> Octaketide bicyclic intermediate + H2O (R09305, EC 4.-.-.-). Catalysed by cyclase: Sfri_2384.
- 3-Oxo-OPC8-CoA <=> OPC6-CoA. OPC6-CoA + Acetyl-CoA <=> CoA + 3-Oxo-OPC8-CoA (R07891, EC 2.3.1.16). Catalysed by acetyl-CoA acyltransferase: Sfri_0012, Sfri_2677.
- 3-Oxo-OPC6-CoA <=> OPC4-CoA. OPC4-CoA + Acetyl-CoA <=> CoA + 3-Oxo-OPC6-CoA (R07895, EC 2.3.1.16). Catalysed by acetyl-CoA acyltransferase: Sfri_0012, Sfri_2677.
- 3-Oxo-OPC4-CoA <=> (+)-7-Isojasmonic acid CoA. (+)-7-Isojasmonic acid CoA + Acetyl-CoA <=> CoA + 3-Oxo-OPC4-CoA (R07899, EC 2.3.1.16). Catalysed by acetyl-CoA acyltransferase: Sfri_0012, Sfri_2677.
- Acetyl-CoA <=> Acetoacetyl-CoA. 2 Acetyl-CoA <=> CoA + Acetoacetyl-CoA (R00238, EC 2.3.1.16, 2.3.1.9). Catalysed by acetyl-CoA C-acetyltransferase: Sfri_1338, Sfri_2063; acetyl-CoA acyltransferase: Sfri_0012, Sfri_2677.
- trans-Anhydromevalonate 5-phosphate <=> Isopentenyl phosphate. trans-Anhydromevalonate 5-phosphate <=> Isopentenyl phosphate + CO2 (R12895, EC 4.1.1.126). Catalysed by flavin prenyltransferase: Sfri_3234.
- 3,4-Dihydroxy-L-phenylalanine <=> 4,5-seco-Dopa. 3,4-Dihydroxy-L-phenylalanine + Oxygen <=> 4,5-seco-Dopa (R08836, EC 1.13.11.-). Catalysed by 4,5-DOPA dioxygenase extradiol: Sfri_1824.
- D-Mannose 6-phosphate <=> D-Mannose 1-phosphate (R01818, EC 5.4.2.8). Catalysed by phosphomannomutase: Sfri_2159.
- Anthraniloyl-CoA <=> 2-Methylquinolin-4-ol. Anthraniloyl-CoA + 2 Malonyl-CoA <=> 2-Methylquinolin-4-ol + 3 CO2 + 3 CoA (R12049, EC 2.3.1.-). Catalysed by acyl carrier protein: Sfri_0351, Sfri_0352, Sfri_1500.
- Indoleglycerol phosphate <=> Indole. Indoleglycerol phosphate <=> Indole + D-Glyceraldehyde 3-phosphate (R02340, EC 4.2.1.20). Catalysed by tryptophan synthase alpha chain: Sfri_1424; tryptophan synthase beta chain: Sfri_1425.
- L-Methionine <=> S-Adenosyl-L-methionine. Orthophosphate + Diphosphate + S-Adenosyl-L-methionine <=> ATP + L-Methionine + H2O (R00177, EC 2.5.1.6). Catalysed by S-adenosylmethionine synthetase: Sfri_0646.
- L-Tryptophan <=> 7-Chloro-L-tryptophan. L-Tryptophan + FADH2 + Cl- + Oxygen + H+ <=> 7-Chloro-L-tryptophan + FAD + 2 H2O (R09570, EC 1.14.19.9). Catalysed by tryptophan 7-halogenase: Sfri_1309, Sfri_1312, Sfri_1786.
- Prephenate <=> L-Arogenate. Oxaloacetate + L-Arogenate <=> L-Aspartate + Prephenate (R01731, EC 2.6.1.57). Catalysed by aromatic-amino-acid transaminase: Sfri_2024.
- L-Arogenate <=> L-Phenylalanine. L-Arogenate <=> L-Phenylalanine + H2O + CO2 (R00691, EC 4.2.1.51). Catalysed by chorismate mutase / prephenate dehydratase: Sfri_2913.
- L-Glutamate + L-Cysteine => gamma-L-Glutamyl-L-cysteine. ATP + L-Glutamate + L-Cysteine <=> ADP + Orthophosphate + gamma-L-Glutamyl-L-cysteine (R00894, EC 6.3.2.2). Catalysed by glutamate---cysteine ligase: Sfri_1072, Sfri_3430.
- trans,trans-Farnesyl diphosphate <=> di-trans,poly-cis-Undecaprenyl diphosphate. trans,trans-Farnesyl diphosphate + 8 Isopentenyl diphosphate <=> di-trans,poly-cis-Undecaprenyl diphosphate + 8 Diphosphate (R06447, EC 2.5.1.31). Catalysed by undecaprenyl diphosphate synthase: Sfri_1274.
- trans,trans-Farnesyl diphosphate <=> all-trans-Octaprenyl diphosphate. trans,trans-Farnesyl diphosphate + 5 Isopentenyl diphosphate <=> all-trans-Octaprenyl diphosphate + 5 Diphosphate (R09248, EC 2.5.1.90). Catalysed by octaprenyl-diphosphate synthase: Sfri_3090.
- Acyl-carrier protein + Malonyl-CoA <=> Malonyl-[acyl-carrier protein]. Malonyl-CoA + Acyl-carrier protein <=> CoA + Malonyl-[acyl-carrier protein] (R01626, EC 2.3.1.39). Catalysed by [acyl-carrier-protein] S-malonyltransferase: Sfri_1498.
- Acetate <=> Acetyl-CoA. ATP + Acetate + CoA <=> AMP + Diphosphate + Acetyl-CoA (R00235, EC 6.2.1.1). Catalysed by acetyl-CoA synthetase: Sfri_1469.
- Propanoyl-CoA + Acetyl-CoA <=> 2-Methylacetoacetyl-CoA. Propanoyl-CoA + Acetyl-CoA <=> CoA + 2-Methylacetoacetyl-CoA (R00927, EC 2.3.1.16). Catalysed by acetyl-CoA acyltransferase: Sfri_0012, Sfri_2677.
- cis-beta-D-Glucosyl-2-hydroxycinnamate <=> cis-2-Hydroxycinnamate. cis-beta-D-Glucosyl-2-hydroxycinnamate + H2O <=> cis-2-Hydroxycinnamate + D-Glucose (R04998, EC 3.2.1.21). Catalysed by beta-glucosidase: Sfri_1307, Sfri_1318; beta-glucosidase: Sfri_1316.
- Malonyl-CoA <=> Dodecanoyl-[acyl-carrier protein]. Malonyl-CoA + Acetyl-CoA <=> Dodecanoyl-[acyl-carrier protein] (R11671). Catalysed by 3-oxoacyl-[acyl-carrier protein] reductase: Sfri_0338, Sfri_1344, Sfri_1499; [acyl-carrier-protein] S-malonyltransferase: Sfri_1498.
- L-Aspartate <=> Oxaloacetate. L-Aspartate + 2-Oxoglutarate <=> Oxaloacetate + L-Glutamate (R00355, EC 2.6.1.1). Catalysed by aspartate aminotransferase: Sfri_2126.
- Oxaloacetate <=> Phosphoenolpyruvate. ATP + Oxaloacetate <=> ADP + Phosphoenolpyruvate + CO2 (R00341, EC 4.1.1.49). Catalysed by phosphoenolpyruvate carboxykinase (ATP): Sfri_0101.
- Pyruvate <=> Phosphoenolpyruvate. ATP + Pyruvate + H2O <=> AMP + Phosphoenolpyruvate + Orthophosphate (R00199, EC 2.7.9.2). Catalysed by pyruvate, water dikinase: Sfri_2297.
- Pyruvate <=> Phosphoenolpyruvate. ATP + Pyruvate <=> ADP + Phosphoenolpyruvate (R00200, EC 2.7.1.40). Catalysed by pyruvate kinase: Sfri_1890.
- Pyruvate <=> Acetyl-CoA. Pyruvate + CoA + NAD+ <=> Acetyl-CoA + CO2 + NADH + H+ (R00209, EC 1.2.1.104). Catalysed by pyruvate dehydrogenase E1 component: Sfri_3777; dihydrolipoyl dehydrogenase: Sfri_3775; pyruvate dehydrogenase E2 component (dihydrolipoyllysine-residue acetyltransferase): Sfri_3776.
- 4-Coumarate <=> 4-Hydroxystyrene. 4-Coumarate <=> 4-Hydroxystyrene + CO2 (R02952, EC 4.1.1.102). Catalysed by flavin prenyltransferase: Sfri_3234.
- Sinapyl alcohol <=> Syringyl lignin (R03919, EC 1.11.1.21). Catalysed by catalase-peroxidase: Sfri_1917, Sfri_3122.
- L-Tyrosine <=> 3-(4-Hydroxyphenyl)pyruvate. L-Tyrosine + 2-Oxoglutarate <=> 3-(4-Hydroxyphenyl)pyruvate + L-Glutamate (R00734, EC 2.6.1.1, 2.6.1.57, 2.6.1.9). Catalysed by aspartate aminotransferase: Sfri_2126; histidinol-phosphate aminotransferase: Sfri_1718; aromatic-amino-acid transaminase: Sfri_2024.
- Coniferyl alcohol <=> Guaiacyl lignin (R02596, EC 1.11.1.21). Catalysed by catalase-peroxidase: Sfri_1917, Sfri_3122.
- 4-Coumaryl alcohol <=> p-Hydroxyphenyl lignin (R04007, EC 1.11.1.21). Catalysed by catalase-peroxidase: Sfri_1917, Sfri_3122.
- Dimethylallyl diphosphate <=> tRNA containing 6-isopentenyladenosine. Dimethylallyl diphosphate + tRNA adenine <=> Diphosphate + tRNA containing 6-isopentenyladenosine (R01122, EC 2.5.1.75). Catalysed by tRNA dimethylallyltransferase: Sfri_3312.
- Dimethylallyl diphosphate <=> 1-Hydroxy-2-methyl-2-butenyl 4-diphosphate. Dimethylallyl diphosphate + 2 Oxidized ferredoxin + H2O <=> 1-Hydroxy-2-methyl-2-butenyl 4-diphosphate + 2 Reduced ferredoxin + 2 H+ (R08210, EC 1.17.7.4). Catalysed by 4-hydroxy-3-methylbut-2-en-1-yl diphosphate reductase: Sfri_2887.
- Diacetyl <=> (S)-Acetoin. Diacetyl + NADH + H+ <=> (S)-Acetoin + NAD+ (R09078, EC 1.1.1.304). Catalysed by meso-butanediol dehydrogenase / (S,S)-butanediol dehydrogenase / diacetyl reductase: Sfri_0232.
- L-Valine <=> 3-Methyl-2-oxobutanoic acid. L-Valine + Pyruvate <=> 3-Methyl-2-oxobutanoic acid + L-Alanine (R01215, EC 2.6.1.66). Catalysed by alanine-synthesizing transaminase: Sfri_1907.
- L-Valine <=> 3-Methyl-2-oxobutanoic acid. L-Valine + H2O + NAD+ <=> 3-Methyl-2-oxobutanoic acid + Ammonia + NADH + H+ (R01434, EC 1.4.1.9). Catalysed by leucine dehydrogenase: Sfri_2265.
- L-Isoleucine <=> (S)-3-Methyl-2-oxopentanoic acid. L-Isoleucine + NAD+ + H2O <=> (S)-3-Methyl-2-oxopentanoic acid + Ammonia + NADH + H+ (R02196, EC 1.4.1.9). Catalysed by leucine dehydrogenase: Sfri_2265.
- 2-Oxoglutarate <=> Succinyl-CoA. 2-Oxoglutarate + CoA + NAD+ <=> Succinyl-CoA + CO2 + NADH + H+ (R08549, EC 1.2.1.105). Catalysed by 2-oxoglutarate dehydrogenase E1 component: Sfri_2343; dihydrolipoyl dehydrogenase: Sfri_3775; 2-oxoglutarate dehydrogenase E2 component (dihydrolipoamide succinyltransferase): Sfri_2342.
- L-Glutamate <=> 2-Oxoglutarate. 2 L-Glutamate + NADP+ <=> L-Glutamine + 2-Oxoglutarate + NADPH + H+ (R00114, EC 1.4.1.13). Catalysed by glutamate synthase (NADPH) large chain: Sfri_2951; glutamate synthase (NADPH) small chain: Sfri_2952.
- L-Glutamate <=> L-Glutamyl 5-phosphate. ATP + L-Glutamate <=> ADP + L-Glutamyl 5-phosphate (R00239, EC 2.7.2.11). Catalysed by glutamate 5-kinase: Sfri_0763, Sfri_0966.
- L-Glutamate <=> N-Acetyl-L-glutamate. Acetyl-CoA + L-Glutamate <=> CoA + N-Acetyl-L-glutamate (R00259, EC 2.3.1.1). Catalysed by amino-acid N-acetyltransferase: Sfri_3825.
- N-Acetyl-L-glutamate <=> N-Acetyl-L-glutamate 5-phosphate. ATP + N-Acetyl-L-glutamate <=> ADP + N-Acetyl-L-glutamate 5-phosphate (R02649, EC 2.7.2.8). Catalysed by acetylglutamate kinase: Sfri_0192.
- Uroporphyrinogen I <=> Coproporphyrinogen I. Uroporphyrinogen I <=> Coproporphyrinogen I + 4 CO2 (R04972, EC 4.1.1.37). Catalysed by uroporphyrinogen decarboxylase: Sfri_0482.
- Heme <=> Heme O. Heme + H2O + trans,trans-Farnesyl diphosphate <=> Heme O + Diphosphate (R07411, EC 2.5.1.141). Catalysed by heme o synthase: Sfri_0220, Sfri_0250.
- Heme O <=> Heme A. Heme O + H2O + 2 Acceptor <=> Heme A + 2 Reduced acceptor (R07412, EC 1.17.99.9). Catalysed by heme a synthase: Sfri_0251.
- 3-Phospho-D-glycerate <=> 3-Phospho-D-glyceroyl phosphate. ATP + 3-Phospho-D-glycerate <=> ADP + 3-Phospho-D-glyceroyl phosphate (R01512, EC 2.7.2.3). Catalysed by phosphoglycerate kinase: Sfri_0649.
- 3-Phospho-D-glycerate <=> 3-Phosphonooxypyruvate. 3-Phospho-D-glycerate + NAD+ <=> 3-Phosphonooxypyruvate + NADH + H+ (R01513, EC 1.1.1.95). Catalysed by D-3-phosphoglycerate dehydrogenase / 2-oxoglutarate reductase: Sfri_0558.
- L-Serine <=> Pyruvate. L-Serine <=> Pyruvate + Ammonia (R00220, EC 4.3.1.17, 4.3.1.19). Catalysed by L-serine dehydratase: Sfri_0687, Sfri_2402; threonine dehydratase: Sfri_0425.
- L-Serine <=> O-Phospho-L-serine. O-Phospho-L-serine + H2O <=> L-Serine + Orthophosphate (R00582, EC 3.1.3.3). Catalysed by phosphoserine phosphatase: Sfri_1007.
- O-Phospho-L-serine <=> 3-Phosphonooxypyruvate. O-Phospho-L-serine + 2-Oxoglutarate <=> 3-Phosphonooxypyruvate + L-Glutamate (R04173, EC 2.6.1.52). Catalysed by phosphoserine aminotransferase: Sfri_2129.
- L-Cystathionine <=> L-Homocysteine. L-Cystathionine + H2O <=> L-Homocysteine + Ammonia + Pyruvate (R01286, EC 4.4.1.13). Catalysed by cysteine-S-conjugate beta-lyase: Sfri_1621.
- L-Homocysteine <=> L-Methionine. 5-Methyltetrahydrofolate + L-Homocysteine <=> Tetrahydrofolate + L-Methionine (R00946, EC 2.1.1.13). Catalysed by 5-methyltetrahydrofolate--homocysteine methyltransferase: Sfri_0872.
- 2-(2'-Methylthio)ethylmalic acid <=> 3-(2'-Methylthio)ethylmalic acid (R08620, EC 4.2.1.170). Catalysed by 3-isopropylmalate/(R)-2-methylmalate dehydratase large subunit: Sfri_3818.
- 2-Oxo-5-methylthiopentanoic acid <=> Homomethionine. 2-Oxo-5-methylthiopentanoic acid + L-Amino acid <=> Homomethionine + 2-Oxo acid (R08622, EC 2.6.1.-). Catalysed by branched-chain amino acid aminotransferase: Sfri_0414.
- L-Homocysteine <=> L-Methionine. 5-Methyltetrahydropteroyltri-L-glutamate + L-Homocysteine <=> Tetrahydropteroyltri-L-glutamate + L-Methionine (R04405, EC 2.1.1.14). Catalysed by 5-methyltetrahydropteroyltriglutamate--homocysteine methyltransferase: Sfri_3578.
- D-Glycerate <=> 2-Phospho-D-glycerate. D-Glycerate + ATP <=> 2-Phospho-D-glycerate + ADP (R08572, EC 2.7.1.165). Catalysed by glycerate 2-kinase: Sfri_2642.
- 2-Phospho-D-glycerate <=> Phosphoenolpyruvate. 2-Phospho-D-glycerate <=> Phosphoenolpyruvate + H2O (R00658, EC 4.2.1.11). Catalysed by enolase 1/2/3: Sfri_1052.
- 2-Phospho-D-glycerate <=> 3-Phospho-D-glycerate (R01518, EC 5.4.2.12). Catalysed by 2,3-bisphosphoglycerate-independent phosphoglycerate mutase: Sfri_4021.
- Ammonia <=> L-Glutamine. L-Glutamine + H2O <=> L-Glutamate + Ammonia (R00256, EC 3.5.1.2, 6.3.5.5). Catalysed by glutaminase: Sfri_2870; carbamoyl-phosphate synthase large subunit: Sfri_0976; carbamoyl-phosphate synthase small subunit: Sfri_0975.
- L-Proline <=> (S)-1-Pyrroline-5-carboxylate. L-Proline + NAD+ <=> (S)-1-Pyrroline-5-carboxylate + NADH + H+ (R01248, EC 1.5.1.2). Catalysed by pyrroline-5-carboxylate reductase: Sfri_0761, Sfri_2861.
- L-Proline <=> (S)-1-Pyrroline-5-carboxylate. L-Proline + NADP+ <=> (S)-1-Pyrroline-5-carboxylate + NADPH + H+ (R01251, EC 1.5.1.2). Catalysed by pyrroline-5-carboxylate reductase: Sfri_0761, Sfri_2861.
- L-Proline <=> (S)-1-Pyrroline-5-carboxylate. L-Proline + Quinone <=> (S)-1-Pyrroline-5-carboxylate + Hydroquinone (R01253, EC 1.5.5.2). Catalysed by RHH-type transcriptional regulator, proline utilization regulon repressor / proline dehydrogenase / delta 1-pyrroline-5-carboxylate dehydrogenase: Sfri_0568.
- ATP + Glycerol <=> ADP + sn-Glycerol 3-phosphate (R00847, EC 2.7.1.30). Catalysed by glycerol kinase: Sfri_3815.
- Links Triacylglycerol and 1,2-Diacyl-sn-glycerol. Triacylglycerol + H2O <=> 1,2-Diacyl-sn-glycerol + Fatty acid (R02250, EC 3.1.1.3). Catalysed by triacylglycerol lipase: Sfri_0870, Sfri_3132, Sfri_3849.
- CDP-diacylglycerol <=> Phosphatidylserine. CDP-diacylglycerol + L-Serine <=> CMP + Phosphatidylserine (R01800, EC 2.7.8.8). Catalysed by CDP-diacylglycerol---serine O-phosphatidyltransferase: Sfri_1921; CDP-diacylglycerol---serine O-phosphatidyltransferase: Sfri_0671.
- Phosphatidylserine <=> Phosphatidylethanolamine. Phosphatidylserine <=> Phosphatidylethanolamine + CO2 (R02055, EC 4.1.1.65). Catalysed by phosphatidylserine decarboxylase: Sfri_3319.
- Phosphatidate <=> CDP-diacylglycerol. CTP + Phosphatidate <=> Diphosphate + CDP-diacylglycerol (R01799, EC 2.7.7.41). Catalysed by phosphatidate cytidylyltransferase: Sfri_1275.
- Phosphatidate <=> 1-Acyl-sn-glycerol 3-phosphate. Phosphatidate + CoA <=> 1-Acyl-sn-glycerol 3-phosphate + Acyl-CoA (R02241, EC 2.3.1.51). Catalysed by 1-acyl-sn-glycerol-3-phosphate acyltransferase: Sfri_3514.
- 1,2-Diacyl-sn-glycerol <=> Phosphatidate. ATP + 1,2-Diacyl-sn-glycerol <=> ADP + Phosphatidate (R02240, EC 2.7.1.107). Catalysed by diacylglycerol kinase (ATP): Sfri_0237, Sfri_1483.

The pathway described above: Biosynthesis of secondary metabolites - Shewanella frigidimarina
KEGG pathway sfr01110
